A KEGG organism pathway
Organism: Pectobacterium peruviense (Prokaryotes > Bacteria > Enterobacteria > Pectobacterium) (part 2 of 2)
Derived from the reference map by orthology, which does not show that the pathway is active here.

## Reaction sequence 9
8. 5-Methoxy-2-methyl-3-(all-trans-polyprenyl)benzene-1,4-diol => 3-Demethylubiquinol. 5-Methoxy-2-methyl-3-(all-trans-polyprenyl)benzene-1,4-diol + Prephenate + Acceptor <=> 3-Demethylubiquinol + Phenylpyruvate + CO2 + Reduced acceptor (R13441, EC 1.97.1.15). Catalysed by 2-(all-trans-polyprenyl)phenol 6-hydroxylase (prephenate) UbiU: DUT67_18780; 2-(all-trans-polyprenyl)phenol 6-hydroxylase (prephenate) UbiV: DUT67_18785.
9. 3-Demethylubiquinol => Ubiquinol. Reaction R12657 (ubiG), as in step 9 of reaction sequence 5.

## Reaction sequence 10
1. D-Erythrose 4-phosphate <=> 4-Phospho-D-erythronate. D-Erythrose 4-phosphate + NAD+ + H2O <=> 4-Phospho-D-erythronate + NADH + H+ (R01825, EC 1.2.1.72). Catalysed by D-erythrose 4-phosphate dehydrogenase: epd (DUT67_02915).
2. 4-Phospho-D-erythronate <=> 2-Oxo-3-hydroxy-4-phosphobutanoate. 4-Phospho-D-erythronate + NAD+ <=> 2-Oxo-3-hydroxy-4-phosphobutanoate + NADH + H+ (R04210, EC 1.1.1.290). Catalysed by erythronate-4-phosphate dehydrogenase: pdxB (DUT67_07225).
3. 2-Oxo-3-hydroxy-4-phosphobutanoate <=> O-Phospho-4-hydroxy-L-threonine. O-Phospho-4-hydroxy-L-threonine + 2-Oxoglutarate <=> 2-Oxo-3-hydroxy-4-phosphobutanoate + L-Glutamate (R05085, EC 2.6.1.52). Catalysed by phosphoserine aminotransferase: serC (DUT67_12450).
4. O-Phospho-4-hydroxy-L-threonine => 2-Amino-3-oxo-4-phosphonooxybutyrate. O-Phospho-4-hydroxy-L-threonine + NAD+ <=> 2-Amino-3-oxo-4-phosphonooxybutyrate + NADH + H+ (R05681, EC 1.1.1.262). Catalysed by 4-hydroxythreonine-4-phosphate dehydrogenase: pdxA (DUT67_03195).
5. 2-Amino-3-oxo-4-phosphonooxybutyrate => 3-Amino-2-oxopropyl phosphate. 2-Amino-3-oxo-4-phosphonooxybutyrate <=> 3-Amino-2-oxopropyl phosphate + CO2 (R07406, EC 1.1.1.262). Catalysed by 4-hydroxythreonine-4-phosphate dehydrogenase: pdxA.
6. 3-Amino-2-oxopropyl phosphate => Pyridoxine phosphate. 3-Amino-2-oxopropyl phosphate + 1-Deoxy-D-xylulose 5-phosphate <=> Pyridoxine phosphate + Orthophosphate + 2 H2O (R05838, EC 2.6.99.2). Catalysed by pyridoxine 5-phosphate synthase: pdxJ (DUT67_06090).
7. Pyridoxine phosphate => Pyridoxal phosphate. Pyridoxine phosphate + Oxygen <=> Hydrogen peroxide + Pyridoxal phosphate (R00278, EC 1.4.3.5). Catalysed by pyridoxamine 5'-phosphate oxidase: pdxH (DUT67_09200).

## Reaction sequence 11
1. L-Glutamine => Carbamoyl phosphate. 2 ATP + L-Glutamine + HCO3- + H2O <=> 2 ADP + Orthophosphate + L-Glutamate + Carbamoyl phosphate (R00575, EC 6.3.5.5). Catalysed by carbamoyl-phosphate synthase large subunit: carB (DUT67_03130); carbamoyl-phosphate synthase small subunit: carA (DUT67_03125).
2. Carbamoyl phosphate => N-Carbamoyl-L-aspartate. Carbamoyl phosphate + L-Aspartate <=> Orthophosphate + N-Carbamoyl-L-aspartate (R01397, EC 2.1.3.2). Catalysed by aspartate carbamoyltransferase catalytic subunit: pyrB (DUT67_19970); aspartate carbamoyltransferase regulatory subunit: pyrI (DUT67_19975).
3. N-Carbamoyl-L-aspartate => (S)-Dihydroorotate. (S)-Dihydroorotate + H2O <=> N-Carbamoyl-L-aspartate (R01993, EC 3.5.2.3). Catalysed by dihydroorotase: pyrC (DUT67_08505).
4. (S)-Dihydroorotate => Orotate. (S)-Dihydroorotate + Quinone <=> Orotate + Hydroquinone (R01868, EC 1.3.5.2). Catalysed by dihydroorotate dehydrogenase: pyrD (DUT67_12165), DUT67_20235.
5. Orotate + 5-Phospho-alpha-D-ribose 1-diphosphate => Orotidine 5'-phosphate. Orotidine 5'-phosphate + Diphosphate <=> Orotate + 5-Phospho-alpha-D-ribose 1-diphosphate (R01870, EC 2.4.2.10). Catalysed by orotate phosphoribosyltransferase: pyrE (DUT67_20230), pyrE (DUT67_21300).
6. Orotidine 5'-phosphate => UMP. Orotidine 5'-phosphate <=> UMP + CO2 (R00965, EC 4.1.1.23). Catalysed by orotidine-5'-phosphate decarboxylase: pyrF (DUT67_09310).

## Reaction sequence 12
1. UMP <=> UDP. ATP + UMP <=> ADP + UDP (R00158, EC 2.7.4.22). Catalysed by uridylate kinase: pyrH (DUT67_17050).
2. UDP <=> UTP. ATP + UDP <=> ADP + UTP (R00156, EC 2.7.4.6). Catalysed by nucleoside-diphosphate kinase: ndk (DUT67_06350).
3. UTP => CTP. ATP + UTP + Ammonia <=> ADP + Orthophosphate + CTP (R00571, EC 6.3.4.2). Catalysed by CTP synthase: pyrG (DUT67_04380). Alternatively: ATP + UTP + L-Glutamine + H2O <=> ADP + Orthophosphate + CTP + L-Glutamate (R00573, EC 6.3.4.2). Catalysed by CTP synthase: pyrG.
4. CTP <=> CDP. ATP + CDP <=> ADP + CTP (R00570, EC 2.7.4.6). Catalysed by nucleoside-diphosphate kinase: ndk.

## Reaction sequence 13
1. L-Aspartate => Iminoaspartate. L-Aspartate + Oxygen <=> Iminoaspartate + Hydrogen peroxide (R00481, EC 1.4.3.16). Catalysed by L-aspartate oxidase: nadB (DUT67_06035).
2. Iminoaspartate => Quinolinate. Quinolinate + 2 H2O + Orthophosphate <=> Iminoaspartate + Glycerone phosphate (R04292, EC 2.5.1.72). Catalysed by quinolinate synthase: nadA (DUT67_15290).
3. Quinolinate => Nicotinate D-ribonucleotide. Nicotinate D-ribonucleotide + Diphosphate + CO2 <=> Quinolinate + 5-Phospho-alpha-D-ribose 1-diphosphate (R03348, EC 2.4.2.19). Catalysed by nicotinate-nucleotide pyrophosphorylase (carboxylating): nadC (DUT67_03500).
4. Nicotinate D-ribonucleotide => Deamino-NAD+. ATP + Nicotinate D-ribonucleotide <=> Diphosphate + Deamino-NAD+ (R03005, EC 2.7.7.18). Catalysed by nicotinate-nucleotide adenylyltransferase: nadD (DUT67_15700).
5. Deamino-NAD+ => NAD+. ATP + Deamino-NAD+ + Ammonia <=> AMP + Diphosphate + NAD+ (R00189, EC 6.3.1.5). Catalysed by NAD+ synthase: nadE (DUT67_11610).

## Reaction sequence 14
1. L-Valine <=> 3-Methyl-2-oxobutanoic acid. L-Valine + 2-Oxoglutarate <=> 3-Methyl-2-oxobutanoic acid + L-Glutamate (R01214, EC 2.6.1.42). Catalysed by branched-chain amino acid aminotransferase: DUT67_01255.
2. 3-Methyl-2-oxobutanoic acid => 2-Dehydropantoate. 5,10-Methylenetetrahydrofolate + 3-Methyl-2-oxobutanoic acid + H2O <=> Tetrahydrofolate + 2-Dehydropantoate (R01226, EC 2.1.2.11). Catalysed by 3-methyl-2-oxobutanoate hydroxymethyltransferase: panB (DUT67_05815).
3. 2-Dehydropantoate => (R)-Pantoate. (R)-Pantoate + NADP+ <=> 2-Dehydropantoate + NADPH + H+ (R02472, EC 1.1.1.169). Catalysed by 2-dehydropantoate 2-reductase: DUT67_14035, panE (DUT67_16590).
4. New starting compound: L-Aspartate => beta-Alanine. L-Aspartate <=> beta-Alanine + CO2 (R00489, EC 4.1.1.11). Catalysed by aspartate 1-decarboxylase: panD (DUT67_05805).
5. (R)-Pantoate + beta-Alanine => Pantothenate. ATP + (R)-Pantoate + beta-Alanine <=> AMP + Diphosphate + Pantothenate (R02473, EC 6.3.2.1). Catalysed by pantoate--beta-alanine ligase: panC (DUT67_05810).

## Reaction sequence 15
1. Pantothenate => D-4'-Phosphopantothenate. ATP + Pantothenate <=> ADP + D-4'-Phosphopantothenate (R03018, EC 2.7.1.33). Catalysed by type I pantothenate kinase: coaA (DUT67_20925).
2. D-4'-Phosphopantothenate => (R)-4'-Phosphopantothenoyl-L-cysteine. CTP + D-4'-Phosphopantothenate + L-Cysteine <=> CMP + Diphosphate + (R)-4'-Phosphopantothenoyl-L-cysteine (R04231, EC 6.3.2.5). Catalysed by phosphopantothenoylcysteine decarboxylase / phosphopantothenate---cysteine ligase: coaBC (DUT67_21285).
3. (R)-4'-Phosphopantothenoyl-L-cysteine => Pantetheine 4'-phosphate. (R)-4'-Phosphopantothenoyl-L-cysteine <=> Pantetheine 4'-phosphate + CO2 (R03269, EC 4.1.1.36). Catalysed by phosphopantothenoylcysteine decarboxylase / phosphopantothenate---cysteine ligase: coaBC.
4. Pantetheine 4'-phosphate => Dephospho-CoA. ATP + Pantetheine 4'-phosphate <=> Diphosphate + Dephospho-CoA (R03035, EC 2.7.7.3). Catalysed by pantetheine-phosphate adenylyltransferase: coaD (DUT67_21255).
5. Dephospho-CoA => CoA. ATP + Dephospho-CoA <=> ADP + CoA (R00130, EC 2.7.1.24). Catalysed by dephospho-CoA kinase: coaE (DUT67_03475).

## Reaction sequence 16
1. Pimeloyl-[acyl-carrier protein] => 8-Amino-7-oxononanoate. Pimeloyl-[acyl-carrier protein] + L-Alanine <=> 8-Amino-7-oxononanoate + Acyl-carrier protein + CO2 (R10124, EC 2.3.1.47). Catalysed by 8-amino-7-oxononanoate synthase: bioF (DUT67_13440).
2. New starting compound: Pimeloyl-CoA => 8-Amino-7-oxononanoate. Pimeloyl-CoA + L-Alanine <=> 8-Amino-7-oxononanoate + CoA + CO2 (R03210, EC 2.3.1.47). Catalysed by 8-amino-7-oxononanoate synthase: bioF.
3. 8-Amino-7-oxononanoate => 7,8-Diaminononanoate. S-Adenosyl-L-methionine + 8-Amino-7-oxononanoate <=> S-Adenosyl-4-methylthio-2-oxobutanoate + 7,8-Diaminononanoate (R03231, EC 2.6.1.62). Catalysed by adenosylmethionine---8-amino-7-oxononanoate aminotransferase: bioA (DUT67_13450).
4. 7,8-Diaminononanoate => Dethiobiotin. ATP + 7,8-Diaminononanoate + CO2 <=> ADP + Orthophosphate + Dethiobiotin (R03182, EC 6.3.3.3). Catalysed by dethiobiotin synthetase: bioD (DUT67_10835), bioD (DUT67_13430).
5. Dethiobiotin => Biotin. Dethiobiotin + Sulfur donor + 2 S-Adenosyl-L-methionine + 2 e- + 2 H+ <=> Biotin + 2 L-Methionine + 2 5'-Deoxyadenosine (R01078, EC 2.8.1.6). Catalysed by biotin synthase: bioB (DUT67_13445).

## Reaction sequence 17
1. GTP => (8S)-3',8-Cyclo-7,8-dihydroguanosine 5'-triphosphate. GTP + S-Adenosyl-L-methionine + Reduced acceptor <=> (8S)-3',8-Cyclo-7,8-dihydroguanosine 5'-triphosphate + 5'-Deoxyadenosine + L-Methionine + Acceptor (R09394, EC 4.1.99.22). Catalysed by GTP 3',8-cyclase: moaA (DUT67_13405).
2. (8S)-3',8-Cyclo-7,8-dihydroguanosine 5'-triphosphate => Precursor Z. (8S)-3',8-Cyclo-7,8-dihydroguanosine 5'-triphosphate + H2O <=> Precursor Z + Diphosphate (R11372, EC 4.6.1.17). Catalysed by cyclic pyranopterin monophosphate synthase: moaC (DUT67_13395).
3. Precursor Z => Molybdopterin. Precursor Z + 2 Thiocarboxy-[sulfur-carrier protein] <=> Molybdopterin + 2 Sulfur-carrier protein (R09395, EC 2.8.1.12). Catalysed by molybdopterin synthase catalytic subunit: moaE (DUT67_13385).
4. Molybdopterin => Adenylated molybdopterin. ATP + Molybdopterin <=> Diphosphate + Adenylated molybdopterin (R09726, EC 2.7.7.75). Catalysed by molybdopterin adenylyltransferase: moaB (DUT67_13400); molybdopterin adenylyltransferase: mog (DUT67_03055).
5. Adenylated molybdopterin => Molybdoenzyme molybdenum cofactor. Adenylated molybdopterin + Molybdate <=> Molybdoenzyme molybdenum cofactor + AMP + H2O (R09735, EC 2.10.1.1). Catalysed by molybdopterin molybdotransferase: moeA (DUT67_13500).

## Reaction sequence 18
1. IMP => N6-(1,2-Dicarboxyethyl)-AMP. GTP + IMP + L-Aspartate <=> GDP + Orthophosphate + N6-(1,2-Dicarboxyethyl)-AMP (R01135, EC 6.3.4.4). Catalysed by adenylosuccinate synthase: DUT67_02845.
2. N6-(1,2-Dicarboxyethyl)-AMP => AMP. N6-(1,2-Dicarboxyethyl)-AMP <=> Fumarate + AMP (R01083, EC 4.3.2.2). Catalysed by adenylosuccinate lyase: purB (DUT67_11770).
3. AMP => ADP. ATP + AMP <=> 2 ADP (R00127, EC 2.7.4.3). Catalysed by adenylate kinase: adk (DUT67_16360).
4. ADP => ATP. ATP + NDP <=> ADP + Nucleoside triphosphate (R00331, EC 2.7.4.6). Catalysed by nucleoside-diphosphate kinase: ndk.

## Reaction sequence 19
1. Octanoyl-[acp] => [Lipoyl-carrier protein E2]-N6-octanoyl-L-lysine. Octanoyl-[acp] + Lipoyl-carrier protein E2 <=> [Lipoyl-carrier protein E2]-N6-octanoyl-L-lysine + Acyl-carrier protein (R12427, EC 2.3.1.181). Catalysed by lipoyl(octanoyl) transferase: lipB (DUT67_15740).
2. [Lipoyl-carrier protein E2]-N6-octanoyl-L-lysine => Enzyme N6-(dihydrolipoyl)lysine. [Lipoyl-carrier protein E2]-N6-octanoyl-L-lysine + [Fe-S] cluster scaffold protein carrying a [4Fe-4S]2+ cluster + 2 S-Adenosyl-L-methionine + 2 Reduced [2Fe-2S] ferredoxin + 8 H+ <=> Enzyme N6-(dihydrolipoyl)lysine + [Fe-S] cluster scaffold protein + 2 Hydrogen sulfide + 4 Fe2+ + 2 L-Methionine + 2 5'-Deoxyadenosine + 2 Oxidized [2Fe-2S] ferredoxin (R12423, EC 2.8.1.8). Catalysed by lipoyl synthase: lipA (DUT67_15745).
3. From the substrate of step 1: Octanoyl-[acp] => [Glycine cleavage system H]-N6-octanoyl-L-lysine. Octanoyl-[acp] + Glycine cleavage system H <=> [Glycine cleavage system H]-N6-octanoyl-L-lysine + Acyl-carrier protein (R12428, EC 2.3.1.181). Catalysed by lipoyl(octanoyl) transferase: lipB.
4. [Glycine cleavage system H]-N6-octanoyl-L-lysine => Dihydrolipoylprotein. [Glycine cleavage system H]-N6-octanoyl-L-lysine + [Fe-S] cluster scaffold protein carrying a [4Fe-4S]2+ cluster + 2 S-Adenosyl-L-methionine + 2 Reduced [2Fe-2S] ferredoxin + 8 H+ <=> Dihydrolipoylprotein + [Fe-S] cluster scaffold protein + 2 Hydrogen sulfide + 4 Fe2+ + 2 L-Methionine + 2 5'-Deoxyadenosine + 2 Oxidized [2Fe-2S] ferredoxin (R12424, EC 2.8.1.8). Catalysed by lipoyl synthase: lipA.

## Reaction sequence 20
1. L-Glutamate => gamma-L-Glutamyl-L-cysteine. ATP + L-Glutamate + L-Cysteine <=> ADP + Orthophosphate + gamma-L-Glutamyl-L-cysteine (R00894, EC 6.3.2.2). Catalysed by glutamate---cysteine ligase: gshA (DUT67_05320).
2. gamma-L-Glutamyl-L-cysteine => Glutathione. ATP + gamma-L-Glutamyl-L-cysteine + Glycine <=> ADP + Orthophosphate + Glutathione (R00497, EC 6.3.2.3). Catalysed by glutathione synthase: gshB (DUT67_02870).

## Reaction sequence 21 (genes listed for only part of it)
1. Tetrahydrofolate => 5,10-Methylenetetrahydrofolate. 5,10-Methylenetetrahydrofolate + Glycine + H2O <=> Tetrahydrofolate + L-Serine (R00945, EC 2.1.2.1). Catalysed by glycine hydroxymethyltransferase: glyA (DUT67_02210), glyA (DUT67_06210).
2. 5,10-Methylenetetrahydrofolate <=> 5,10-Methenyltetrahydrofolate. 5,10-Methylenetetrahydrofolate + NADP+ <=> 5,10-Methenyltetrahydrofolate + NADPH (R01220, EC 1.5.1.5). Catalysed by methylenetetrahydrofolate dehydrogenase (NADP+) / methenyltetrahydrofolate cyclohydrolase: folD (DUT67_06780).
3. 5,10-Methenyltetrahydrofolate <=> 10-Formyltetrahydrofolate. 5,10-Methenyltetrahydrofolate + H2O <=> 10-Formyltetrahydrofolate + H+ (R01655, EC 3.5.4.9). Catalysed by methylenetetrahydrofolate dehydrogenase (NADP+) / methenyltetrahydrofolate cyclohydrolase: folD.
4. 10-Formyltetrahydrofolate => Tetrahydrofolate. Reaction R00943. No gene is listed for this step.

## Further reactions
- Cob(II)yrinate a,c diamide => Adenosyl cobyrinate a,c diamide. 2 ATP + 2 Cob(II)yrinate a,c diamide + [Reduced NADPH---hemoprotein reductase] <=> 2 Triphosphate + 2 Adenosyl cobyrinate a,c diamide + [Oxidized NADPH---hemoprotein reductase] (R12184, EC 2.5.1.17). Catalysed by cob(I)alamin adenosyltransferase: cobO (DUT67_11000).
- Coproporphyrin III => Fe-coproporphyrin III. Fe-coproporphyrin III + 2 H+ <=> Coproporphyrin III + Fe2+ (R11329, EC 4.99.1.9). Catalysed by protoporphyrin/coproporphyrin ferrochelatase: hemH.
- D-Fructose 6-phosphate => D-Mannose 6-phosphate. D-Mannose 6-phosphate <=> D-Fructose 6-phosphate (R00772, EC 5.3.1.8). Catalysed by mannose-6-phosphate isomerase: manA (DUT67_10865).
- D-Glucose 1-phosphate => UDP-glucose. UTP + D-Glucose 1-phosphate <=> Diphosphate + UDP-glucose (R00289, EC 2.7.7.9). Catalysed by UTP--glucose-1-phosphate uridylyltransferase: galU (DUT67_11175), DUT67_14995.
- UDP-glucose => UDP-glucuronate. UDP-glucose + H2O + 2 NAD+ <=> UDP-glucuronate + 2 NADH + 2 H+ (R00286, EC 1.1.1.22). Catalysed by UDPglucose 6-dehydrogenase: DUT67_06790.
- Thiamin monophosphate => Thiamine. Thiamin monophosphate + H2O <=> Thiamine + Orthophosphate (R02135, EC 3.1.3.1). Catalysed by alkaline phosphatase: DUT67_01780.
- 8-Amino-7-(carboxyamino)nonanoate => Dethiobiotin. 8-Amino-7-(carboxyamino)nonanoate + ATP <=> Dethiobiotin + ADP + Orthophosphate (R12934, EC 6.3.3.3). Catalysed by dethiobiotin synthetase: bioD.
- Chorismate => 4-Amino-4-deoxychorismate. Chorismate + L-Glutamine <=> 4-Amino-4-deoxychorismate + L-Glutamate (R01716, EC 2.6.1.85). Catalysed by para-aminobenzoate synthetase component II: DUT67_02110; para-aminobenzoate synthetase component I: pabB (DUT67_11435).
- 4-Amino-4-deoxychorismate => 4-Aminobenzoate. 4-Amino-4-deoxychorismate <=> 4-Aminobenzoate + Pyruvate (R05553, EC 4.1.3.38). Catalysed by 4-amino-4-deoxychorismate lyase: pabC (DUT67_08570).
- Phylloquinone => Phylloquinol. Phylloquinone + NADH + H+ <=> Phylloquinol + NAD+ (R03816, EC 1.6.5.2). Catalysed by NAD(P)H dehydrogenase (quinone): DUT67_17550; NAD(P)H dehydrogenase (quinone): DUT67_04200; NAD(P)H dehydrogenase (quinone): DUT67_22220.
- Heme => Heme O. Heme + H2O + trans,trans-Farnesyl diphosphate <=> Heme O + Diphosphate (R07411, EC 2.5.1.141). Catalysed by heme o synthase: cyoE (DUT67_16575).
- GTP => 7,8-Dihydroneopterin 3'-triphosphate. GTP + H2O <=> 7,8-Dihydroneopterin 3'-triphosphate + Formate (R00424, EC 3.5.4.16). Catalysed by GTP cyclohydrolase IA: folE.
- 7,8-Dihydroneopterin 3'-triphosphate => 6-Pyruvoyltetrahydropterin. 7,8-Dihydroneopterin 3'-triphosphate <=> 6-Pyruvoyltetrahydropterin + Triphosphate (R04286, EC 4.2.3.12). Catalysed by 6-pyruvoyltetrahydropterin/6-carboxytetrahydropterin synthase: queD (DUT67_04450).
- 4-Methyl-5-(2-phosphooxyethyl)thiazole + 4-Amino-5-hydroxymethyl-2-methylpyrimidine diphosphate => Thiamin monophosphate. 4-Amino-5-hydroxymethyl-2-methylpyrimidine diphosphate + 4-Methyl-5-(2-phosphooxyethyl)thiazole <=> Diphosphate + Thiamin monophosphate (R03223, EC 2.5.1.3). Catalysed by thiamine-phosphate pyrophosphorylase: thiE.
- Menaquinone => Menaquinol. Menaquinone + H+ + NADH <=> Menaquinol + NAD+ (R02964, EC 1.6.5.2). Catalysed by NAD(P)H dehydrogenase (quinone): DUT67_17550; NAD(P)H dehydrogenase (quinone): DUT67_04200; NAD(P)H dehydrogenase (quinone): DUT67_22220.
- NAD+ => NADP+. ATP + NAD+ <=> ADP + NADP+ (R00104, EC 2.7.1.23). Catalysed by NAD+ kinase: nadK (DUT67_18120).
- Dihydrofolate <=> Folate. Dihydrofolate + NAD+ <=> Folate + NADH + H+ (R02235, EC 1.5.1.3). Catalysed by dihydrofolate reductase: folA.
- Folate => Tetrahydrofolate. Tetrahydrofolate + 2 NAD+ <=> Folate + 2 NADH + 2 H+ (R00937, EC 1.5.1.3). Catalysed by dihydrofolate reductase: folA.
- Tetrahydrofolate <=> THF-L-glutamate. ATP + Tetrahydrofolate + L-Glutamate <=> ADP + Orthophosphate + THF-L-glutamate (R00942, EC 6.3.2.17). Catalysed by dihydrofolate synthase / folylpolyglutamate synthase: folC.
- Folate => Tetrahydrofolate. Tetrahydrofolate + 2 NADP+ <=> Folate + 2 NADPH + 2 H+ (R00940, EC 1.5.1.3). Catalysed by dihydrofolate reductase: folA.
- Dihydrofolate <=> Folate. Dihydrofolate + NADP+ <=> Folate + NADPH + H+ (R02236, EC 1.5.1.3). Catalysed by dihydrofolate reductase: folA.
- 4-Amino-5-hydroxymethyl-2-methylpyrimidine => 4-Amino-2-methyl-5-(phosphooxymethyl)pyrimidine. ATP + 4-Amino-5-hydroxymethyl-2-methylpyrimidine <=> ADP + 4-Amino-2-methyl-5-(phosphooxymethyl)pyrimidine (R03471, EC 2.7.1.49). Catalysed by hydroxymethylpyrimidine/phosphomethylpyrimidine kinase: thiD.
- 5-(2-Hydroxyethyl)-4-methylthiazole => 4-Methyl-5-(2-phosphooxyethyl)thiazole. ATP + 5-(2-Hydroxyethyl)-4-methylthiazole <=> ADP + 4-Methyl-5-(2-phosphooxyethyl)thiazole (R04448, EC 2.7.1.50). Catalysed by hydroxyethylthiazole kinase: thiM (DUT67_06535).
- Enzyme N6-(dihydrolipoyl)lysine <=> Enzyme N6-(lipoyl)lysine. Enzyme N6-(dihydrolipoyl)lysine + NAD+ <=> Enzyme N6-(lipoyl)lysine + NADH + H+ (R07618, EC 1.8.1.4). Catalysed by dihydrolipoyl dehydrogenase: lpdA (DUT67_03550).
- Pyridoxal <=> Pyridoxal phosphate. ATP + Pyridoxal <=> ADP + Pyridoxal phosphate (R00174, EC 2.7.1.35). Catalysed by pyridoxine kinase: pdxY (DUT67_09210).
- L-Methionine => S-Adenosyl-L-methionine. Orthophosphate + Diphosphate + S-Adenosyl-L-methionine <=> ATP + L-Methionine + H2O (R00177, EC 2.5.1.6). Catalysed by S-adenosylmethionine synthetase: metK (DUT67_02890).
- Nicotinamide => Nicotinate. Nicotinamide + H2O <=> Nicotinate + Ammonia (R01268, EC 3.5.1.19). Catalysed by nicotinamidase/pyrazinamidase: pncA (DUT67_11245).
- Nicotinate => Nicotinate D-ribonucleotide. Nicotinate D-ribonucleotide + Diphosphate + ADP + Orthophosphate <=> Nicotinate + 5-Phospho-alpha-D-ribose 1-diphosphate + ATP + H2O + H+ (R01724, EC 6.3.4.21). Catalysed by nicotinate phosphoribosyltransferase: pncB (DUT67_12175).
- Cob(I)alamin => Cobamide coenzyme. ATP + Cob(I)alamin <=> Triphosphate + Cobamide coenzyme (R01492, EC 2.5.1.17). Catalysed by cob(I)alamin adenosyltransferase: cobO.
- Pyridoxine <=> Pyridoxine phosphate. ATP + Pyridoxine <=> ADP + Pyridoxine phosphate (R01909, EC 2.7.1.35). Catalysed by pyridoxine kinase: pdxY.
- L-Cysteine => [Enzyme]-S-sulfanylcysteine. [Enzyme]-cysteine + L-Cysteine <=> [Enzyme]-S-sulfanylcysteine + L-Alanine (R07460, EC 2.8.1.7). Catalysed by cysteine desulfurase: DUT67_06285, nifS (DUT67_07835).
- Octanoic acid => [Lipoyl-carrier protein E2]-N6-octanoyl-L-lysine. ATP + Octanoic acid + Lipoyl-carrier protein E2 <=> [Lipoyl-carrier protein E2]-N6-octanoyl-L-lysine + AMP + Diphosphate (R12429, EC 6.3.1.20). Catalysed by lipoate---protein ligase: DUT67_08740.
- 7,8-Dihydrobiopterin => Tetrahydrobiopterin. Tetrahydrobiopterin + NADP+ <=> 7,8-Dihydrobiopterin + NADPH + H+ (R11765, EC 1.5.1.3). Catalysed by dihydrofolate reductase: folA.
- THF-polyglutamate <=> THF-polyglutamate. ATP + THF-polyglutamate(n) + L-Glutamate <=> ADP + Orthophosphate + THF-polyglutamate(n+1) (R04241, EC 6.3.2.17). Catalysed by dihydrofolate synthase / folylpolyglutamate synthase: folC.

## Other genes on the map
- DUT67_18775: SCP2 domain-containing protein [K24843]

The pathway described above: Biosynthesis of cofactors - Pectobacterium peruviense
KEGG pathway ppeu01240

## Modules complete in this genome
- Riboflavin biosynthesis, plants and bacteria, GTP => riboflavin/FMN/FAD (M00125)
- Tetrahydrofolate biosynthesis, GTP => THF (M00126)
- Thiamine biosynthesis, prokaryotes, AIR (+ DXP/tyrosine) => TMP/TPP (M00127)
- Adenine ribonucleotide biosynthesis, IMP => ADP,ATP (M00049)
- De novo pyrimidine biosynthesis, glutamine (+ PRPP) => UMP (M00051)
- Pyrimidine ribonucleotide biosynthesis, UMP => UDP/UTP,CDP/CTP (M00052)
- NAD biosynthesis, aspartate => quinolinate => NAD (M00115)
- Menaquinone biosynthesis, chorismate (+ polyprenyl-PP) => menaquinol (M00116)
- Ubiquinone biosynthesis, prokaryotes, chorismate (+ polyprenyl-PP) => ubiquinol (M00117)
- Glutathione biosynthesis, glutamate => glutathione (M00118)
- Pantothenate biosynthesis, valine/L-aspartate => pantothenate (M00119)
- Coenzyme A biosynthesis, pantothenate => CoA (M00120)
- Heme biosynthesis, plants and bacteria, glutamate => heme (M00121)
- Biotin biosynthesis, pimeloyl-ACP/CoA => biotin (M00123)
- Pyridoxal phosphate biosynthesis, erythrose-4P => pyridoxal-P (M00124)
- Pimeloyl-ACP biosynthesis, BioC-BioH pathway, malonyl-ACP => pimeloyl-ACP (M00572)
- Siroheme biosynthesis, glutamyl-tRNA => siroheme (M00846)
- Lipoic acid biosynthesis, plants and bacteria, octanoyl-ACP => dihydrolipoyl-E2/H (M00881)
- Molybdenum cofactor biosynthesis, GTP => molybdenum cofactor (M00880)
- Ubiquinone biosynthesis, O2-independent, prokaryotes, chorismate (+ polyprenyl-PP) => ubiquinol (M00989)
